Lactobacillus rhamnosus strain Lrh25 (Tjmoutinho/Lactobacillus): Reactions with no subsystem (part 2 of 2)
Organism: Lacticaseibacillus rhamnosus
298 reactions and 230 genes.

- ATP + Nucleoside phosphate ⇌ ADP + NDP in the cytosol. ATP:nucleoside-phosphate phosphotransferase (EC 2.7.4.4), encoded by 47715_._160_._peg_._553.
- 24 ATP + 24 D-Alanine + Myristoyllipoteichoic acid (n=24), linked, unsubstituted → 24 PPi + 24 AMP + 50 H+ + Myristoyllipoteichoic acid (n=24), linked, D-alanine substituted in the cytosol. myristoyl-lipoteichoic acid synthesis (n=24), unlinked, D-alanine substituted, encoded by 47715_._160_._peg_._1483.
- ATP + 1,2-Diacyl-sn-glycerol ditetradec-7-enoyl ⇌ ADP + 1,2-ditetradec-7-enoyl-sn-glycerol 3-phosphate in the cytosol. diacylglycerol kinase (n-C14:1) (EC 2.7.1.107), encoded by 47715_._160_._peg_._2305.
- CTP + 1,2-ditetradec-7-enoyl-sn-glycerol 3-phosphate ⇌ PPi + H+ + CDP-1,2-ditetradec-7-enoylglycerol in the cytosol. CDP-diacylglycerol synthetase (n-C14:1) (EC 2.7.7.41), encoded by 47715_._160_._peg_._2613.
- H2S2O3 + O-Acetyl-L-serine + trdrd → Acetate + H+ + Sulfite + L-Cysteine + trdox in the cytosol. O3-acetyl-L-serine:thiosulfate 2-amino-2-carboxyethyltransferase (reducing, L-cysteine-forming) (EC 2.5.1.47, 2.5.1.49), encoded by 47715_._160_._peg_._1084.
- Citrate ⇌ Acetate + Oxaloacetate in the cytosol. citrate oxaloacetate-lyase (forming acetate from the pro-S carboxymethyl group of citrate) (EC 4.1.3.6), encoded by (47715_._160_._peg_._2692 or 47715_._160_._peg_._2693) or 47715_._160_._peg_._2694 or 47715_._160_._peg_._2691.
- NADH + H+ + Menaquinone 8 → NAD + Menaquinol 8 in the cytosol. NADH dehydrogenase (menaquinone-8 & 0 protons) (EC 1.6.5.3), encoded by 47715_._160_._peg_._2453.
- NADH + H+ + 2-Demethylmenaquinone 8 ⇌ NAD + 2-Demethylmenaquinol 8 in the cytosol. quinone reductase (EC 1.6.5.2, 1.6.5.3), encoded by 47715_._160_._peg_._2453.
- NAD + (R)-Mandelate ⇌ NADH + H+ + Benzoylformate in the cytosol. rxn02687 (EC 1.1.1.379, 1.2.1.-), encoded by 47715_._160_._peg_._816.
- Malonyl-acyl-carrierprotein- + 4-methyl-pentanoyl-ACP → CO2 + ACP + 6-methyl-3-oxo-heptanoyl-ACP in the cytosol. 4-methyl-pentanoyl-ACP:malonyl-[acyl-carrier-protein] C-acyltransferase (decarboxylating) (EC 2.3.1.0), encoded by 47715_._160_._peg_._844 and 47715_._160_._peg_._849.
- ATP + Volemulose ⇌ ADP + Sedoheptulose 1-phosphate in the cytosol. ATP:sedoheptulose 1-phosphotransferase (EC 2.7.1.3), encoded by 47715_._160_._peg_._1220.
- NADH + 2 H+ + Riboflavin ⇌ NAD + Reduced riboflavin in the cytosol. reduced-riboflavin:NAD+ oxidoreductase (EC 1.5.1.30, 1.5.1.41), encoded by 47715_._160_._peg_._562.
- H+ + ALCTT → CO2 + ACTN in the cytosol. 2-Acetolactate carboxy-lyase (EC 4.1.1.5), encoded by 47715_._160_._peg_._2857.
- NAD + TTP ⇌ NADP + H+ + dTDP in the cytosol. NAD kinase (dTTP) (EC 2.7.1.23), encoded by 47715_._160_._peg_._1694.
- H2O + gly-pro-L → Glycine + L-Proline in the cytosol. methionyl aminopeptidase, encoded by 47715_._160_._peg_._3116 or (47715_._160_._peg_._1726 or 47715_._160_._peg_._566).
- ATP + CoA + fa4 → PPi + AMP + fa4coa in the cytosol. FACOAL150(anteiso) (EC 6.2.1.3), encoded by 47715_._160_._peg_._2088.
- L-Lactate + Ubiquinone-8 → Pyruvate + Ubiquinol-8 in the cytosol. lactate oxidation (EC 1.1.2.3), encoded by 47715_._160_._peg_._1048 or 47715_._160_._peg_._1522 or 47715_._160_._peg_._1895 or 47715_._160_._peg_._2535.
- TPP + ALCTT ⇌ Pyruvate + 2-Hydroxyethyl-ThPP in the cytosol. 2-Acetolactate pyruvate-lyase (carboxylating) (EC 2.2.1.6), encoded by 47715_._160_._peg_._2859.
- Malonyl-acyl-carrierprotein- + 6-methyl-heptanoyl-ACP → CO2 + ACP + 8-methyl-3-oxo-nonanoyl-ACP in the cytosol. 6-methyl-heptanoyl-ACP:malonyl-[acyl-carrier-protein] C-acyltransferase (decarboxylating) (EC 2.3.1.0), encoded by 47715_._160_._peg_._844 and 47715_._160_._peg_._849.
- ATP + 1,2-Diisopentadecanoyl-sn-glycerol ⇌ ADP + 1,2-diisopentadecanoyl-sn-glycerol 3-phosphate in the cytosol. isopentadecanoyl-Diacylglycerol kinase (EC 2.7.1.107), encoded by 47715_._160_._peg_._2305.
- CTP + 1,2-diisopentadecanoyl-sn-glycerol 3-phosphate ⇌ PPi + H+ + CDP-1,2-diisopentadecanoylglycerol in the cytosol. isopentadecanoyl-phosphatidate cytidylyltransferase (EC 2.7.7.41), encoded by 47715_._160_._peg_._2613.
- H2O + H+ + Biuret ⇌ CO2 + NH3 + Urea in the cytosol. Biuret amidohydrolase (EC 3.5.1.84), encoded by 47715_._160_._peg_._3014.
- D-Ribose ⇌ D-Ribulose in the cytosol. D-ribose aldose-ketose-isomerase (EC 5.3.1.20), encoded by 47715_._160_._peg_._796.
- ATP + 1,2-Diacyl-sn-glycerol dioctadec-11-enoyl ⇌ ADP + 1,2-dioctadec-11-enoyl-sn-glycerol 3-phosphate in the cytosol. diacylglycerol kinase (n-C18:1) (EC 2.7.1.107), encoded by 47715_._160_._peg_._2305.
- CTP + 1,2-dioctadec-11-enoyl-sn-glycerol 3-phosphate ⇌ PPi + H+ + CDP-1,2-dioctadec-11-enoylglycerol in the cytosol. CDP-diacylglycerol synthetase (n-C18:1) (EC 2.7.7.41), encoded by 47715_._160_._peg_._2613.
- ATP + 1,2-Diacyl-sn-glycerol dihexadecanoyl ⇌ ADP + 1,2-dihexadecanoyl-sn-glycerol 3-phosphate in the cytosol. diacylglycerol kinase (n-C16:0) (EC 2.7.1.107), encoded by 47715_._160_._peg_._2305.
- CTP + 1,2-dihexadecanoyl-sn-glycerol 3-phosphate ⇌ PPi + H+ + CDP-1,2-dihexadecanoylglycerol in the cytosol. CDP-diacylglycerol synthetase (n-C16:0) (EC 2.7.7.41), encoded by 47715_._160_._peg_._2613.
- 24 ATP + 24 D-Alanine + Isopentadecanoyllipoteichoic acid (n=24), linked, unsubstituted → 24 PPi + 24 AMP + 48 H+ + Isopentadecanoyllipoteichoic acid (n=24), linked, D-alanine substituted in the cytosol. isopentadecanoyl-lipoteichoic acid synthesis (n=24), unlinked, D-alanine substituted, encoded by 47715_._160_._peg_._1483.
- ATP + NH3 + Undecaprenyl-diphospho-N-acetylmuramoyl-(N-acetylglucosamine)-L-alanyl-D-glutamyl-L-lysyl-D-alanyl-D-alanine → ADP + Phosphate + H+ + Undecaprenyl-diphospho-N-acetylmuramoyl-(N-acetylglucosamine)-L-alanyl-D-glutaminyl-L-lysyl-D-alanyl-D-alanine in the cytosol. Undecaprenyl-diphospho-N-acetylmuramoyl-(N-acetylglucosamine)- (EC 6.3.1.2), encoded by 47715_._160_._peg_._576.
- H+ + dATP + GMP ⇌ GDP + dADP in the cytosol. guanylate kinase (GMP:dATP), encoded by 47715_._160_._peg_._553.
- NAD + 5beta-Cholestane-3alpha,7alpha,26-triol ⇌ NADH + H+ + 3alpha,7alpha-Dihydroxy-5beta-cholestan-26-al in the cytosol. rxn03282 (EC 1.1.1.1), encoded by 47715_._160_._peg_._1908 or 47715_._160_._peg_._35.
- H2O + Brachiose → 2 D-Glucose in the cytosol. Isomaltose 6-alpha-D-glucanohydrolase (EC 3.2.1.10), encoded by 47715_._160_._peg_._285 or 47715_._160_._peg_._286 or 47715_._160_._peg_._38.
- → RNA transcription in the cytosol. RNA transcription, encoded by 47715_._160_._peg_._169 and 47715_._160_._peg_._170 and 47715_._160_._peg_._1810 and 47715_._160_._peg_._2293 and 47715_._160_._peg_._2600 and 47715_._160_._peg_._2601 and 47715_._160_._peg_._2608 and 47715_._160_._peg_._2659 and 47715_._160_._peg_._3111.
- H2O + N-Methylhexanamide ⇌ Methanamine + Hexanoate in the cytosol. N-Methylhexanamide amidohydrolase (EC 3.5.1.39), encoded by 47715_._160_._peg_._1671.
- ATP + Protein tyrosine ⇌ ADP + Protein tyrosine phosphate in the cytosol. ATP:[protein]-L-tyrosine O-phosphotransferase (receptor-type) (EC 2.7.10.1, 2.7.10.2, 2.7.12.1), encoded by 47715_._160_._peg_._2321.
- alpha-D-Hexose 1-phosphate ⇌ alpha-D-Hexose 6-phosphate in the cytosol. alpha-D-Hexose 1-phosphate 1,6-phosphomutase (EC 5.4.2.2), encoded by 47715_._160_._peg_._1339.
- 24 ATP + 24 D-Alanine + Isotetradecanoyllipoteichoic acid (n=24), linked, unsubstituted → 24 PPi + 24 AMP + 48 H+ + Isotetradecanoyllipoteichoic acid (n=24), linked, D-alanine substituted in the cytosol. isotetradecanoyl-lipoteichoic acid synthesis (n=24), unlinked, D-alanine substituted, encoded by 47715_._160_._peg_._1483.
- H2O + Ala-Leu → L-Alanine + L-Leucine in the cytosol. aminopeptidase (EC 3.4.13.18), encoded by 47715_._160_._peg_._3116 or (47715_._160_._peg_._1726 or 47715_._160_._peg_._566).
- NAD + Secondary alcohol ⇌ NADH + H+ + Ketone in the cytosol. Secondary_alcohol:NAD+ oxidoreductase (EC 1.1.1.1), encoded by 47715_._160_._peg_._1908 or 47715_._160_._peg_._35.
- 24 UDP-glucose + Myristoyllipoteichoic acid (n=24), linked, unsubstituted ⇌ 24 UDP + Myristoyllipoteichoic acid (n=24), linked, glucose substituted in the cytosol. myristoyl-lipoteichoic acid synthesis (n=24), linked, glucose substituted (EC 2.4.1.52), encoded by 47715_._160_._peg_._1729 or 47715_._160_._peg_._1730 or 47715_._160_._peg_._2784 or 47715_._160_._peg_._2785 or 47715_._160_._peg_._2941 or 47715_._160_._peg_._2942.
- ATP + CoA + fa12 → PPi + AMP + fa12coa in the cytosol. FACOAL170(anteiso) (EC 6.2.1.3), encoded by 47715_._160_._peg_._2088.
- → Protein biosynthesis in the cytosol. Protein biosynthesis, encoded by (47715_._160_._peg_._1687 or 47715_._160_._peg_._2073) and (47715_._160_._peg_._1905 or 47715_._160_._peg_._2978) and (47715_._160_._peg_._2704 or 47715_._160_._peg_._2918) and 47715_._160_._peg_._1468 and 47715_._160_._peg_._1539 and 47715_._160_._peg_._1597 and 47715_._160_._peg_._1598 and 47715_._160_._peg_._1599 and 47715_._160_._peg_._1711 and 47715_._160_._peg_._1776 and 47715_._160_._peg_._1777 and 47715_._160_._peg_._1784 and 47715_._160_._peg_._1785 and 47715_._160_._peg_._1786 and 47715_._160_._peg_._1787 and 47715_._160_._peg_._1788 and 47715_._160_._peg_._1789 and 47715_._160_._peg_._1790 and 47715_._160_._peg_._1791 and 47715_._160_._peg_._1792 and 47715_._160_._peg_._1793 and 47715_._160_._peg_._1794 and 47715_._160_._peg_._1795 and 47715_._160_._peg_._1796 and 47715_._160_._peg_._1797 and 47715_._160_._peg_._1798 and 47715_._160_._peg_._1799 and 47715_._160_._peg_._1800 and 47715_._160_._peg_._1801 and 47715_._160_._peg_._1802 and 47715_._160_._peg_._1803 and 47715_._160_._peg_._1807 and 47715_._160_._peg_._1808 and 47715_._160_._peg_._1809 and 47715_._160_._peg_._1811 and 47715_._160_._peg_._1822 and 47715_._160_._peg_._1823 and 47715_._160_._peg_._1854 and 47715_._160_._peg_._1858 and 47715_._160_._peg_._1873 and 47715_._160_._peg_._2172 and 47715_._160_._peg_._2173 and 47715_._160_._peg_._2267 and 47715_._160_._peg_._2295 and 47715_._160_._peg_._2296 and 47715_._160_._peg_._2356 and 47715_._160_._peg_._2431 and 47715_._160_._peg_._2619 and 47715_._160_._peg_._2653 and 47715_._160_._peg_._2671 and 47715_._160_._peg_._2714 and 47715_._160_._peg_._2735 and 47715_._160_._peg_._2740 and 47715_._160_._peg_._2741 and 47715_._160_._peg_._2781 and 47715_._160_._peg_._2792 and 47715_._160_._peg_._2796 and 47715_._160_._peg_._2808 and 47715_._160_._peg_._2850 and 47715_._160_._peg_._2871 and 47715_._160_._peg_._2972 and 47715_._160_._peg_._3099 and 47715_._160_._peg_._548 and 47715_._160_._peg_._567 and 47715_._160_._peg_._569 and 47715_._160_._peg_._595 and 47715_._160_._peg_._596 and 47715_._160_._peg_._619 and 47715_._160_._peg_._620 and 47715_._160_._peg_._628 and 47715_._160_._peg_._665 and 47715_._160_._peg_._701 and 47715_._160_._peg_._715 and 47715_._160_._peg_._717 and 47715_._160_._peg_._828.
- NAD + D-mannitol-1-phosphate ⇌ NADH + H+ + D-fructose-6-phosphate in the cytosol. D-Mannitol-1-phosphate:NAD+ 5-oxidoreductase (EC 1.1.1.17), encoded by 47715_._160_._peg_._1442 or 47715_._160_._peg_._1442.
- ITP + D-fructose-6-phosphate ⇌ H+ + IDP + D-fructose-1,6-bisphosphate in the cytosol. ITP:D-fructose-6-phosphate 1-phosphotransferase (EC 2.7.1.11), encoded by 47715_._160_._peg_._2042.
- UTP + D-fructose-6-phosphate ⇌ UDP + H+ + D-fructose-1,6-bisphosphate in the cytosol. UTP:D-fructose-6-phosphate 1-phosphotransferase (EC 2.7.1.11), encoded by 47715_._160_._peg_._2042.
- ADP + D-fructose-6-phosphate ⇌ AMP + 2 H+ + D-fructose-1,6-bisphosphate in the cytosol. ADP:D-fructose-6-phosphate 1-phosphotransferase (EC 2.7.1.146), encoded by 47715_._160_._peg_._228.
- CTP + D-fructose-6-phosphate ⇌ H+ + CDP + D-fructose-1,6-bisphosphate in the cytosol. CTP:D-fructose-6-phosphate 1-phosphotransferase (EC 2.7.1.11), encoded by 47715_._160_._peg_._2042.
- D-mannose-6-phosphate ⇌ D-fructose-6-phosphate in the cytosol. D-mannose-6-phosphate aldose-ketose-isomerase (EC 5.3.1.8), encoded by 47715_._160_._peg_._1742.
- D-glucose-6-phosphate ⇌ D-fructose-6-phosphate in the cytosol. D-glucose-6-phosphate aldose-ketose-isomerase (EC 5.3.1.9), encoded by 47715_._160_._peg_._1151.
- Malonyl-acyl-carrierprotein- + 12-methyl-tridecanoyl-ACP → CO2 + ACP + 14-methyl-3-oxo-pentadecanoyl-ACP in the cytosol. 12-methyl-tridecanoyl-ACP:malonyl-[acyl-carrier-protein] C-acyltransferase (decarboxylating) (EC 2.3.1.0), encoded by 47715_._160_._peg_._844 and 47715_._160_._peg_._849.
- ATP + 1,2-Diisohexadecanoyl-sn-glycerol ⇌ ADP + 1,2-diisohexadecanoyl-sn-glycerol 3-phosphate in the cytosol. isohexadecanoyl-Diacylglycerol kinase (EC 2.7.1.107), encoded by 47715_._160_._peg_._2305.
- CTP + 1,2-diisohexadecanoyl-sn-glycerol 3-phosphate ⇌ PPi + H+ + CDP-1,2-diisohexadecanoylglycerol in the cytosol. isohexadecanoyl-phosphatidate cytidylyltransferase (EC 2.7.7.41), encoded by 47715_._160_._peg_._2613.
- 24 ATP + 24 D-Alanine + Palmitoyllipoteichoic acid (n=24), linked, unsubstituted → 24 PPi + 24 AMP + 48 H+ + Palmitoyllipoteichoic acid (n=24), linked, D-alanine substituted in the cytosol. palmitoyl-lipoteichoic acid synthesis (n=24), unlinked, D-alanine substituted, encoded by 47715_._160_._peg_._1483.
- 24 ATP + 24 D-Alanine + Isohexadecanoyllipoteichoic acid (n=24), linked, unsubstituted → 24 PPi + 24 AMP + 48 H+ + Isohexadecanoyllipoteichoic acid (n=24), linked, D-alanine substituted in the cytosol. isohexadecanoyl-lipoteichoic acid synthesis (n=24), unlinked, D-alanine substituted, encoded by 47715_._160_._peg_._1483.
- H2O + H+ + Sepiapterin ⇌ NH3 + Xanthopterin-B2 in the cytosol. Sepiapterin aminohydrolase (EC 3.5.4.24), encoded by 47715_._160_._peg_._772.
- ATP + CoA + hexadecenoate → PPi + AMP + Hexadecenoyl-CoA in the cytosol. fatty-acid--CoA ligase (hexadecenoate), peroxisomal, encoded by 47715_._160_._peg_._2088.
- 5 H2O + Dextrin → 6 D-Glucose in the cytosol. Maltodextrin glucosidase (dextrin), encoded by 47715_._160_._peg_._285 or 47715_._160_._peg_._286 or 47715_._160_._peg_._38.
- 24 UDP-glucose + Anteisopentadecanoyllipoteichoic acid (n=24), linked, unsubstituted ⇌ 24 UDP + Anteisopentadecanoyllipoteichoic acid (n=24), linked, glucose substituted in the cytosol. anteisopentadecanoyl-lipoteichoic acid synthesis (n=24), linked, glucose substituted (EC 2.4.1.52), encoded by 47715_._160_._peg_._1729 or 47715_._160_._peg_._1730 or 47715_._160_._peg_._2784 or 47715_._160_._peg_._2785 or 47715_._160_._peg_._2941 or 47715_._160_._peg_._2942.
- UDP-glucosamine ⇌ UDP-galactosamine in the cytosol. UDPglucosamine 4-epimerase (EC 5.1.3.16), encoded by 47715_._160_._peg_._1261 or 47715_._160_._peg_._2008.
- H2O + Arbutin-6P ⇌ D-glucose-6-phosphate + Quinol in the cytosol. Arbutin 6-phosphate glucohydrolase (EC 3.2.1.86), encoded by 47715_._160_._peg_._2722 or 47715_._160_._peg_._310 or 47715_._160_._peg_._419 or 47715_._160_._peg_._790 or 47715_._160_._peg_._988.
- H2O + Salicin-6P → D-glucose-6-phosphate + Saligenin in the cytosol. 6-phospho-beta-glucosidase, encoded by 47715_._160_._peg_._2722 or 47715_._160_._peg_._310 or 47715_._160_._peg_._419 or 47715_._160_._peg_._790 or 47715_._160_._peg_._988.
- ATP + Phycite ⇌ ADP + D-Erythritol 4-phosphate in the cytosol. ATP:erythritol 4-phosphotransferase (EC 2.7.1.27), encoded by 47715_._160_._peg_._12 or 47715_._160_._peg_._2016.
- hexadecanoyl-acp + Malonyl-acyl-carrierprotein- → CO2 + ACP + 3-Oxooctodecanoyl-ACP in the cytosol. 3-Oxooctodecanoyl-ACP:malonyl-[acyl-carrier-protein] C-acyltransferase (decarboxylating) (EC 2.3.1.0), encoded by 47715_._160_._peg_._844 and 47715_._160_._peg_._849.
- H2O + 5-Hydroxyisourate → CO2 + H+ + (R)-Allantoin in the cytosol. rxn04132, no gene assigned.
- L-Lactate + Menaquinone 8 → Pyruvate + Menaquinol 8 in the cytosol. L-Lactate dehydrogenase (menaquinone) (EC 1.1.2.3), encoded by 47715_._160_._peg_._1048 or 47715_._160_._peg_._1522 or 47715_._160_._peg_._1895 or 47715_._160_._peg_._2535.
- ATP + Viomycin ⇌ ADP + H+ + O-Phosphoviomycin in the cytosol. ATP:viomycin O-phosphotransferase (EC 2.7.1.103), encoded by 47715_._160_._peg_._2305.
- ATP + 1,2-Dianteisopentadecanoyl-sn-glycerol ⇌ ADP + 1,2-dianteisopentadecanoyl-sn-glycerol 3-phosphate in the cytosol. anteisopentadecanoyl-Diacylglycerol kinase (EC 2.7.1.107), encoded by 47715_._160_._peg_._2305.
- CTP + 1,2-dianteisopentadecanoyl-sn-glycerol 3-phosphate ⇌ PPi + H+ + CDP-1,2-dianteisopentadecanoylglycerol in the cytosol. anteisopentadecanoyl-phosphatidate cytidylyltransferase (EC 2.7.7.41), encoded by 47715_._160_._peg_._2613.
- 24 ATP + 24 D-Alanine + Anteisopentadecanoyllipoteichoic acid (n=24), linked, unsubstituted → 24 PPi + 24 AMP + 47 H+ + Anteisopentadecanoyllipoteichoic acid (n=24), linked, D-alanine substituted in the cytosol. anteisopentadecanoyl-lipoteichoic acid synthesis (n=24), unlinked, D-alanine substituted, encoded by 47715_._160_._peg_._1483.
- ATP + Protein histidine ⇌ ADP + H+ + Protein N-pros-phosphohistidine in the cytosol. ATP:protein-L-histidine N(pi)-phosphotransferase (EC 2.7.13.1), encoded by 47715_._160_._peg_._439 or 47715_._160_._peg_._980.
- L-Serine + Selenohomocysteine ⇌ H2O + Selenocystathionine in the cytosol. L-Serine hydro-lyase (adding homocysteine) (EC 4.2.1.22), encoded by 47715_._160_._peg_._2895.
- ATP + CoA + fa1 → PPi + AMP + fa1coa in the cytosol. FACOAL140(ISO) (EC 6.2.1.3), encoded by 47715_._160_._peg_._2088.
- 24 UDP-glucose + Isotetradecanoyllipoteichoic acid (n=24), linked, unsubstituted ⇌ 24 UDP + Isotetradecanoyllipoteichoic acid (n=24), linked, glucose substituted in the cytosol. isotetradecanoyl-lipoteichoic acid synthesis (n=24), linked, glucose substituted (EC 2.4.1.52), encoded by 47715_._160_._peg_._1729 or 47715_._160_._peg_._1730 or 47715_._160_._peg_._2784 or 47715_._160_._peg_._2785 or 47715_._160_._peg_._2941 or 47715_._160_._peg_._2942.
- CMP-N-acetylneuraminate + GM2 ⇌ CMP + H+ + GD2 in the cytosol. rxn06750 (EC 2.4.99.8), encoded by 47715_._160_._peg_._559.
- Isopentenyldiphosphate + pendp → PPi + H+ + all-trans-Hexaprenyl diphosphate in the cytosol. PPTT (EC 2.5.1.-, 2.5.1.33), encoded by 47715_._160_._peg_._1838 or 47715_._160_._peg_._979.
- Isopentenyldiphosphate + all-trans-Hexaprenyl diphosphate → PPi + H+ + all-trans-Heptaprenyl diphosphate in the cytosol. trans-hexaprenyltranstransferase (EC 2.5.1.-, 2.5.1.30), encoded by 47715_._160_._peg_._1838 or 47715_._160_._peg_._979.
- Isopentenyldiphosphate + all-trans-Heptaprenyl diphosphate → PPi + H+ + Farnesylfarnesylgeraniol in the cytosol. rxn12008 (EC 2.5.1.-), no gene assigned.
- Protein serine ⇌ [Protein]-D-serine in the cytosol. [Protein]-L-serine epimerase (EC 5.1.1.16), encoded by 47715_._160_._peg_._1485.
- ATP + CoA + fa11 → PPi + AMP + fa11coa in the cytosol. FACOAL170(ISO) (EC 6.2.1.3), encoded by 47715_._160_._peg_._2088.
- CMP-N-acetylneuraminate + alpha-N-Acetylneuraminyl-2,3-beta-D-galactosyl-R ⇌ CMP + H+ + alpha-N-Acetylneuraminyl-2,8-alpha-N-acetylneuraminyl-2,3-beta-D- galactosyl-R in the cytosol. CMP-N-acetylneuraminate:alpha-N-acetylneuraminyl-2,3-beta-D-galactoside alpha-2,8-N-acetylneuraminyltransferase (EC 2.4.99.8), encoded by 47715_._160_._peg_._559.
- H2O + S-Methyl-3-phospho-1-thio-D-glycerate ⇌ Phosphate + H+ + S-Methyl-1-thio-D-glycerate in the cytosol. S-Methyl-3-phospho-1-thio-D-glycerate phosphohydrolase (EC 3.1.3.14), encoded by 47715_._160_._peg_._1927.
- 24 UDP-glucose + Isohexadecanoyllipoteichoic acid (n=24), linked, unsubstituted ⇌ 24 UDP + Isohexadecanoyllipoteichoic acid (n=24), linked, glucose substituted in the cytosol. isohexadecanoyl-lipoteichoic acid synthesis (n=24), linked, glucose substituted (EC 2.4.1.52), encoded by 47715_._160_._peg_._1729 or 47715_._160_._peg_._1730 or 47715_._160_._peg_._2784 or 47715_._160_._peg_._2785 or 47715_._160_._peg_._2941 or 47715_._160_._peg_._2942.
- 3-Lysolecithin ⇌ 2-Lysolecithin in the cytosol. Lysolecithin 2,3-acylmutase (EC 5.4.1.1), encoded by 47715_._160_._peg_._1303 or 47715_._160_._peg_._1369.
- ATP + CoA + fa3 → PPi + AMP + fa3coa in the cytosol. FACOAL150(ISO) (EC 6.2.1.3), encoded by 47715_._160_._peg_._2088.
- NAD + Dihydrolipoamide ⇌ NADH + H+ + Lipoamide in the cytosol. Dihydrolipoamide:NAD+ oxidoreductase (EC 1.8.1.4), encoded by 47715_._160_._peg_._2536 or 47715_._160_._peg_._2537.
- 2-Oxoglutarate + H+ + Lipoamide ⇌ CO2 + S-Succinyldihydrolipoamide in the cytosol. 2-oxoglutarate:[dihydrolipoyllysine-residue succinyltransferase]-lipoyllysine 2-oxidoreductase (decarboxylating, acceptor-succinylating) (EC 1.2.4.2), encoded by 47715_._160_._peg_._1116.
- ATP + 1,2-Diacyl-sn-glycerol didodecanoyl ⇌ ADP + 1,2-didodecanoyl-sn-glycerol 3-phosphate in the cytosol. diacylglycerol kinase (n-C12:0) (EC 2.7.1.107), encoded by 47715_._160_._peg_._2305.
- CTP + 1,2-didodecanoyl-sn-glycerol 3-phosphate ⇌ PPi + H+ + CDP-1,2-didodecanoylglycerol in the cytosol. CDP-diacylglycerol synthetase (n-C12:0) (EC 2.7.7.41), encoded by 47715_._160_._peg_._2613.
- H2O + cellobiose 6-phoshate → D-Glucose + D-glucose-6-phosphate in the cytosol. 6-phospho-beta-D-glucosyl-(1->4)-D-glucose 6-phosphoglucohydrolase (EC 3.2.1.86), encoded by (47715_._160_._peg_._2722 or 47715_._160_._peg_._310 or 47715_._160_._peg_._419 or 47715_._160_._peg_._790 or 47715_._160_._peg_._988) or (47715_._160_._peg_._2722 or 47715_._160_._peg_._310 or 47715_._160_._peg_._419 or 47715_._160_._peg_._790 or 47715_._160_._peg_._988).
- ATP + NH3 + Undecaprenyl-diphospho-N-acetylmuramoyl--N-acetylglucosamine-L-ala-D-glu-meso-2-6-diaminopimeloyl-D-ala-D-ala → ADP + Phosphate + H+ + Undecaprenyl-diphospho-N-acetylmuramoyl-(N-acetylglucosamine)-L-alanyl-D-glutaminyl-meso-2,6-diaminopimeloyl-D-alanyl-D-alanine in the cytosol. Undecaprenyl-diphospho-N-acetylmuramoyl-(N-acetylglucosamine)- (EC 6.3.1.2), encoded by 47715_._160_._peg_._576.
- H2O + DKDI → H+ + DKH in the cytosol. rxn03931 (EC 3.7.1.-), encoded by 47715_._160_._peg_._515.
- ATP + DKH ⇌ ADP + H+ + DKHP in the cytosol. ATP:5-dehydro-2-deoxy-D-gluconate 6-phosphotransferase, encoded by 47715_._160_._peg_._513 and 47715_._160_._peg_._514.
- AMP + Triphosphate ⇌ ADP + PPi in the cytosol. adenylate kinase (Inorganic triphosphate), encoded by 47715_._160_._peg_._1805.
- H2O + 5-Hydroxyisourate → CO2 + H+ + Allantoin in the cytosol. rxn04133, no gene assigned.
- H2O + Acetamide → NH3 + Acetate in the cytosol. Acetamide amidohydrolase (EC 3.5.1.4), encoded by 47715_._160_._peg_._2505.
- Malonyl-acyl-carrierprotein- + 8-methyl-nonanoyl-ACP → CO2 + ACP + 10-methyl-3-oxo-undecanoyl-ACP in the cytosol. 8-methyl-nonanoyl-ACP:malonyl-[acyl-carrier-protein] C-acyltransferase (decarboxylating) (EC 2.3.1.0), encoded by 47715_._160_._peg_._844 and 47715_._160_._peg_._849.
- H2O2 + trdrd → 2 H2O + trdox in the cytosol. hydrogen peroxide reductase (thioredoxin) (EC 1.11.1.-), encoded by Thioredoxin or Thioredoxin.
- ATP + 1,2-Diisotetradecanoyl-sn-glycerol ⇌ ADP + 1,2-diisotetradecanoyl-sn-glycerol 3-phosphate in the cytosol. isotetradecanoyl-Diacylglycerol kinase (EC 2.7.1.107), encoded by 47715_._160_._peg_._2305.
- CTP + 1,2-diisotetradecanoyl-sn-glycerol 3-phosphate ⇌ PPi + H+ + CDP-1,2-diisotetradecanoylglycerol in the cytosol. isotetradecanoyl-phosphatidate cytidylyltransferase (EC 2.7.7.41), encoded by 47715_._160_._peg_._2613.
- S-Alkyl-L-cysteine S-oxide ⇌ Dehydroalanine + Alkyl sulfenate in the cytosol. S-Alkyl-L-cysteine S-oxide alkyl-sulfenate-lyase (EC 4.4.1.4), encoded by 47715_._160_._peg_._1702.
- ATP + CoA + octadecenoate → PPi + AMP + Octadecenoyl-CoA in the cytosol. fatty-acid--CoA ligase (octadecenoate), encoded by 47715_._160_._peg_._2088.
- ATP + 1,2-Diacyl-sn-glycerol ditetradecanoyl ⇌ ADP + 1,2-ditetradecanoyl-sn-glycerol 3-phosphate in the cytosol. diacylglycerol kinase (n-C14:0) (EC 2.7.1.107), encoded by 47715_._160_._peg_._2305.
- CTP + 1,2-ditetradecanoyl-sn-glycerol 3-phosphate ⇌ PPi + H+ + CDP-1,2-ditetradecanoylglycerol in the cytosol. CDP-diacylglycerol synthetase (n-C14:0) (EC 2.7.7.41), encoded by 47715_._160_._peg_._2613.
- 2-Dehydropantoate ⇌ Formaldehyde + 3-Methyl-2-oxobutanoate in the cytosol. 2-dehydropantoate formaldehyde-lyase (3-methyl-2-oxobutanoate-forming) (EC 2.1.2.11, 4.1.2.12), encoded by 47715_._160_._peg_._685.
- NAD + Formaldehyde + Mycothiol ⇌ NADH + H+ + S-Formylmycothiol in the cytosol. formaldehyde:NAD+ oxidoreductase (mycothiol-formylating) (EC 1.2.1.-, 1.2.1.66), encoded by 47715_._160_._peg_._816.
- Malonyl-acyl-carrierprotein- + 10-methyl-undecanoyl-ACP → CO2 + ACP + 12-methyl-3-oxo-tridecanoyl-ACP in the cytosol. 10-methyl-undecanoyl-ACP:malonyl-[acyl-carrier-protein] C-acyltransferase (decarboxylating) (EC 2.3.1.0), encoded by 47715_._160_._peg_._844 and 47715_._160_._peg_._849.
- ATP + 1,2-Diacyl-sn-glycerol dihexadec-9-enoyl ⇌ ADP + 1,2-dihexadec-9-enoyl-sn-glycerol 3-phosphate in the cytosol. diacylglycerol kinase (n-C16:1) (EC 2.7.1.107), encoded by 47715_._160_._peg_._2305.
- CTP + 1,2-dihexadec-9-enoyl-sn-glycerol 3-phosphate ⇌ PPi + H+ + CDP-1,2-dihexadec-9-enoylglycerol in the cytosol. CDP-diacylglycerol synthetase (n-C16:1) (EC 2.7.7.41), encoded by 47715_._160_._peg_._2613.
- H2O + Adenosine 3-5-bisphosphate → Phosphate + AMP in the cytosol. Adenosine 3',5'-bisphosphate 3'-phosphohydrolase (EC 3.1.3.7), no gene assigned.
- UDP-glucose + 1,2-Diacyl-sn-glycerol dioctadecanoyl → UDP + Monoglucosyl-1,2 distearoylglycerol in the cytosol. stearoyl-UDP-glucosyltransferase (monoglucosyl), no gene assigned.
- UDP-glucose + Monoglucosyl-1,2 distearoylglycerol → UDP + Diglucosyl-1,2 distearoylglycerol in the cytosol. stearoyl-UDP-glucosyltransferase (diglucosyl), no gene assigned.
- 24 CDPglycerol + Diglucosyl-1,2 distearoylglycerol → 24 CMP + 24 H+ + Stearoyllipoteichoic acid (n=24), linked, unsubstituted in the cytosol. stearoyl-lipoteichoic acid synthesis (n=24), linked, unsubstituted (EC 2.7.8.12), no gene assigned.
- 24 UDP-glucose + Stearoyllipoteichoic acid (n=24), linked, unsubstituted ⇌ 24 UDP + Stearoyllipoteichoic acid (n=24), linked, glucose substituted in the cytosol. stearoyl-lipoteichoic acid synthesis (n=24), linked, glucose substituted (EC 2.4.1.52), encoded by 47715_._160_._peg_._1729 or 47715_._160_._peg_._1730 or 47715_._160_._peg_._2784 or 47715_._160_._peg_._2785 or 47715_._160_._peg_._2941 or 47715_._160_._peg_._2942.
- 24 ATP + 24 D-Alanine + Stearoyllipoteichoic acid (n=24), linked, unsubstituted → 24 PPi + 24 AMP + 48 H+ + Stearoyllipoteichoic acid (n=24), linked, D-alanine substituted in the cytosol. stearoyl-lipoteichoic acid synthesis (n=24), unlinked, D-alanine substituted, encoded by 47715_._160_._peg_._1483.
- 24 UDP-N-acetylglucosamine + Stearoyllipoteichoic acid (n=24), linked, unsubstituted → 24 UDP + Stearoyllipoteichoic acid (n=24), linked, N-acetyl-D-glucosamine in the cytosol. stearoyl-lipoteichoic acid synthesis (n=24), linked, N-acetylglucosamine substituted (EC 2.7.8.-), no gene assigned.
- O2 + 2 2-Octaprenylphenol → 2 2-Octaprenyl-6-hydroxyphenol in the cytosol. 2-octaprenylphenol hydroxylase, no gene assigned.
- UDP-glucose + 1,2-Diisoheptadecanoyl-sn-glycerol → UDP + Monoglucosyl-1,2 diisoheptadecanoylglycerol in the cytosol. isoheptadecanoyl-UDP-glucosyltransferase (monoglucosyl), no gene assigned.
- UDP-glucose + Monoglucosyl-1,2 diisoheptadecanoylglycerol → UDP + Diglucosyl-1,2 diisoheptadecanoylglycerol in the cytosol. isoheptadecanoyl-UDP-glucosyltransferase (diglucosyl), no gene assigned.
- 24 CDPglycerol + Diglucosyl-1,2 diisoheptadecanoylglycerol → 24 CMP + 24 H+ + Isoheptadecanoyllipoteichoic acid (n=24), linked, unsubstituted in the cytosol. isoheptadecanoyl-lipoteichoic acid synthesis (n=24), linked, unsubstituted (EC 2.7.8.12), no gene assigned.
- 24 UDP-glucose + Isoheptadecanoyllipoteichoic acid (n=24), linked, unsubstituted ⇌ 24 UDP + Isoheptadecanoyllipoteichoic acid (n=24), linked, glucose substituted in the cytosol. isoheptadecanoyl-lipoteichoic acid synthesis (n=24), linked, glucose substituted (EC 2.4.1.52), encoded by 47715_._160_._peg_._1729 or 47715_._160_._peg_._1730 or 47715_._160_._peg_._2784 or 47715_._160_._peg_._2785 or 47715_._160_._peg_._2941 or 47715_._160_._peg_._2942.
- 24 ATP + 24 D-Alanine + Isoheptadecanoyllipoteichoic acid (n=24), linked, unsubstituted → 24 PPi + 24 AMP + 48 H+ + Isoheptadecanoyllipoteichoic acid (n=24), linked, D-alanine substituted in the cytosol. isoheptadecanoyl-lipoteichoic acid synthesis (n=24), unlinked, D-alanine substituted, encoded by 47715_._160_._peg_._1483.
- 24 UDP-N-acetylglucosamine + Isoheptadecanoyllipoteichoic acid (n=24), linked, unsubstituted → 24 UDP + Isoheptadecanoyllipoteichoic acid (n=24), linked, N-acetyl-D-glucosamine in the cytosol. isoheptadecanoyl-lipoteichoic acid synthesis (n=24), linked, N-acetylglucosamine substituted (EC 2.7.8.-), no gene assigned.
- H+ + ocdca + Glycerophosphoglycerol → H2O + 2-Acyl-sn-glycero-3-phosphoglycerol octadecanoyl in the cytosol. Lysophospholipase L2 (2-acylglycerophosphoglycerol, n-C18:0) (EC 3.1.1.5), no gene assigned.
- H+ + ocdca + 2-Acyl-sn-glycero-3-phosphoglycerol octadecanoyl → H2O + Phosphatidylglycerol dioctadecanoyl in the cytosol. Phospholipase A1 (phosphatidylglycerol, n-C18:0) (periplasm) (EC 3.1.1.32), no gene assigned.
- 2 Phosphatidylglycerol dioctadecanoyl → Glycerol + Stearoylcardiolipin (B. subtilis) in the cytosol. stearoyl-cardiolipin synthase, no gene assigned.
- H2O + 30 UDP-glucose + 30 UDP-N-acetyl-D-galactosamine → 30 UDP + 30 H+ + 30 UMP + tcam in the cytosol. TECA4S, no gene assigned.
- UDP-glucose + 1,2-Dianteisoheptadecanoyl-sn-glycerol → UDP + Monoglucosyl-1,2 dianteisoheptadecanoylglycerol in the cytosol. anteisoheptadecanoyl-UDP-glucosyltransferase (monoglucosyl), no gene assigned.
- UDP-glucose + Monoglucosyl-1,2 dianteisoheptadecanoylglycerol → UDP + Diglucosyl-1,2 dianteisoheptadecanoylglycerol in the cytosol. anteisoheptadecanoyl-UDP-glucosyltransferase (diglucosyl), no gene assigned.
- 24 CDPglycerol + Diglucosyl-1,2 dianteisoheptadecanoylglycerol → 24 CMP + 24 H+ + Anteisoheptadecanoyllipoteichoic acid (n=24), linked, unsubstituted in the cytosol. anteisoheptadecanoyl-lipoteichoic acid synthesis (n=24), linked, unsubstituted (EC 2.7.8.12), no gene assigned.
- 24 UDP-glucose + Anteisoheptadecanoyllipoteichoic acid (n=24), linked, unsubstituted ⇌ 24 UDP + Anteisoheptadecanoyllipoteichoic acid (n=24), linked, glucose substituted in the cytosol. anteisoheptadecanoyl-lipoteichoic acid synthesis (n=24), linked, glucose substituted (EC 2.4.1.52), encoded by 47715_._160_._peg_._1729 or 47715_._160_._peg_._1730 or 47715_._160_._peg_._2784 or 47715_._160_._peg_._2785 or 47715_._160_._peg_._2941 or 47715_._160_._peg_._2942.
- 24 ATP + 24 D-Alanine + Anteisoheptadecanoyllipoteichoic acid (n=24), linked, unsubstituted → 24 PPi + 24 AMP + 48 H+ + Anteisoheptadecanoyllipoteichoic acid (n=24), linked, D-alanine substituted in the cytosol. anteisoheptadecanoyl-lipoteichoic acid synthesis (n=24), unlinked, D-alanine substituted, encoded by 47715_._160_._peg_._1483.
- 24 UDP-N-acetylglucosamine + Anteisoheptadecanoyllipoteichoic acid (n=24), linked, unsubstituted → 24 UDP + Anteisoheptadecanoyllipoteichoic acid (n=24), linked, N-acetyl-D-glucosamine in the cytosol. anteisoheptadecanoyl-lipoteichoic acid synthesis (n=24), linked, N-acetylglucosamine substituted (EC 2.7.8.-), no gene assigned.
- O2 + 2-Octaprenyl-6-methoxyphenol → H2O + 2-Octaprenyl-6-methoxy-1,4-benzoquinone in the cytosol. 2-octaprenyl-6-methoxyphenol hydroxylase, no gene assigned.
- 45 CDPglycerol + N-Acetyl-beta-D-mannosaminyl-1,4-N-acetyl-D- glucosaminyldiphosphoundecaprenol → 45 CMP + 45 H+ + Prenol-45n teichoic acid in the cytosol. CDP-glycerol:poly(glycerophosphate) glycerophosphotransferase (EC 2.7.8.12), no gene assigned.
- 45 UDP-glucose + Prenol-45n teichoic acid ⇌ 45 UDP + Prenol-45n teichoic acid-glucose substituted in the cytosol. Poly(glycerol-phosphate) alpha-glucosyltransferase (EC 2.4.1.52), encoded by 47715_._160_._peg_._1729 or 47715_._160_._peg_._1730 or 47715_._160_._peg_._2784 or 47715_._160_._peg_._2785 or 47715_._160_._peg_._2941 or 47715_._160_._peg_._2942.
- 45 ATP + 45 D-Alanine + Prenol-45n teichoic acid → 45 PPi + 45 AMP + 90 H+ + Prenol-45n teichoic acid-alanine substituted in the cytosol. D-alanine-poly(phosphoribitol) ligase (EC 6.1.1.13), encoded by 47715_._160_._peg_._1480 and 47715_._160_._peg_._1481 and 47715_._160_._peg_._1483.
- H+ + Glycerophosphoethanolamine + ocdca → H2O + 2-Acyl-sn-glycero-3-phosphoethanolamine (n-C18:0) in the cytosol. Lysophospholipase L2 (2-acylglycerophosphoethanolamine, n-C18:0) (EC 3.1.1.5), no gene assigned.
- H+ + ocdca + 2-Acyl-sn-glycero-3-phosphoethanolamine (n-C18:0) → H2O + phosphatidylethanolamine dioctadecanoyl in the cytosol. Phospholipase A1 (phosphatidylethanolamine, n-C18:0) (periplasm) (EC 3.1.1.32), no gene assigned.
- L-Serine + Homocysteine ⇌ H2O + Cystathionine in the cytosol. L-Serine hydro-lyase (adding homocysteine) (EC 4.2.1.22), encoded by 47715_._160_._peg_._2895 or 47715_._160_._peg_._2895.
- H2O + Cystathionine → NH3 + Pyruvate + Homocysteine in the cytosol. Cystathionine L-homocysteine-lyase (deaminating) (EC 4.4.1.8), encoded by 47715_._160_._peg_._1702.
- S-Adenosyl-L-methionine + Tetrahydropteroyltri-L-glutamate → S-Adenosyl-homocysteine + H+ + 5-Methyltetrahydropteroyltri-L-glutamate in the cytosol. Methyltransferase (EC 2.1.1.-), encoded by 47715_._160_._peg_._1059.
- S-Adenosyl-homocysteine + H+ + Menaquinone 7 → S-Adenosyl-L-methionine + 2dmmq7 in the cytosol. S-adenosylmethione:2-demthylmenaquinone methyltransferase (menaquinone 7), no gene assigned.
- NADH + CO2 + PPi + H+ + 2dmmq7 → NAD + 1-4-Dihydroxy-2-naphthoate + all-trans-Heptaprenyl diphosphate in the cytosol. 1,4-dihydroxy-2-naphthoate octaprenyltransferase, no gene assigned.
- ATP + H2CO3 + Holo-[carboxylase] ⇌ ADP + Phosphate + H+ + Carboxybiotin-carboxyl-carrier protein in the cytosol. biotin-carboxyl-carrier-protein:carbon-dioxide ligase (ADP-forming) (EC 6.3.4.14), encoded by 47715_._160_._peg_._850 and 47715_._160_._peg_._852.
- Acetyl-CoA + Carboxybiotin-carboxyl-carrier protein → Malonyl-CoA + Holo-[carboxylase] in the cytosol. Acetyl-CoA:carbon-dioxide ligase (ADP-forming) (EC 6.4.1.2), encoded by (47715_._160_._peg_._853 or 47715_._160_._peg_._854) and 47715_._160_._peg_._855.
- ADPglucose + glycogen(n-1) ⇌ ADP + Glycogen in the cytosol. glycogen synthase (ADPGlc) (EC 2.4.1.21), encoded by 47715_._160_._peg_._2877.
- Phosphate + Glycogen ⇌ Glucose-1-phosphate + glycogen(n-1) in the cytosol. 1,4-alpha-glucan-branching enzyme, encoded by 47715_._160_._peg_._2876.